# Cardiolipin Biosynthesis CL(i-14:0/i-13:0/a-21:0/i-18:0)[rac] (SMP0496812)

Organism: Mus musculus
Category: Metabolite Pathway / Metabolic

## Summary
Cardiolipin (CL) is an important component of the inner mitochondrial membrane where it constitutes about 20% of the total lipid composition. It is essential for the optimal function of numerous enzymes that are involved in mitochondrial energy metabolism (Wikipedia). Cardiolipin biosynthesis occurs mainly in the mitochondria, but there also exists an alternative synthesis route for CDP-diacylglycerol that takes place in the endoplasmic reticulum. This second route may supplement this pathway. All membrane-localized enzymes are coloured dark green in the image. First, dihydroxyacetone phosphate (or glycerone phosphate) from glycolysis is used by the cytosolic enzyme glycerol-3-phosphate dehydrogenase [NAD(+)] to synthesize sn-glycerol 3-phosphate. Second, the mitochondrial outer membrane enzyme glycerol-3-phosphate acyltransferase esterifies an acyl-group to the sn-1 position of sn-glycerol 3-phosphate to form 1-acyl-sn-glycerol 3-phosphate (lysophosphatidic acid or LPA). Third, the enzyme 1-acyl-sn-glycerol-3-phosphate acyltransferase converts LPA into phosphatidic acid (PA or 1,2-diacyl-sn-glycerol 3-phosphate) by esterifying an acyl-group to the sn-2 position of the glycerol backbone. PA is then transferred to the inner mitochondrial membrane to continue cardiolipin synthesis. Fourth, magnesium-dependent phosphatidate cytidylyltransferase catalyzes the conversion of PA into CDP-diacylglycerol. Fifth, CDP-diacylglycerol--glycerol-3-phosphate 3-phosphatidyltransferase synthesizes phosphatidylglycerophosphate (PGP). Sixth, phosphatidylglycerophosphatase and protein-tyrosine phosphatase dephosphorylates PGP to form phosphatidylglycerol (PG). Last, cardiolipin synthase catalyzes the synthesis of cardiolipin by transferring a phosphatidyl group from a second CDP-diacylglycerol to PG. It requires a divalent metal cation cofactor.

## Reactions among these elements
1. Dihydroxyacetone phosphate + NADH => Glycerol 3-phosphate + NAD; catalysed by Glycerol-3-phosphate dehydrogenase [NAD(+)], cytoplasmic (Gpd1)
2. Isotetradecanoyl-CoA + Glycerol 3-phosphate => Coenzyme A + LysoPA(i-14:0/0:0); catalysed by Glycerol-3-phosphate acyltransferase
3. LysoPA(i-14:0/0:0) + Isotridecanoyl-CoA => PA(i-14:0/i-13:0) + Coenzyme A; catalysed by 1-Acyl-sn-glycerol-3-phosphate acyltransferase epsilon
4. Cytidine triphosphate + PA(i-14:0/i-13:0) => Pyrophosphate + CDP-DG(i-14:0/i-13:0); catalysed by Phosphatidate cytidylyltransferase 2
5. CDP-DG(i-14:0/i-13:0) + Glycerol 3-phosphate => PGP(i-14:0/i-13:0) + Cytidine monophosphate; catalysed by CDP-diacylglycerol--glycerol-3-phosphate 3-phosphatidyltransferase, mitochondrial

## Proteins
Glycerol-3-phosphate dehydrogenase [NAD(+)], cytoplasmic (Gpd1, P13707); Glycerol-3-phosphate dehydrogenase [NAD(+)], cytoplasmic (Gpd1, Q5DTS5); 1-Acyl-sn-glycerol-3-phosphate acyltransferase epsilon (Agpat5, Q9D1E8); 1-acyl-sn-glycerol-3-phosphate acyltransferase epsilon (Agpat5, Q8CGN6); Phosphatidate cytidylyltransferase 2 (Cds2, Q99L43); Phosphatidate cytidylyltransferase 2 (Cds2, Q6NSU1); CDP-diacylglycerol--glycerol-3-phosphate 3-phosphatidyltransferase, mitochondrial (Pgs1, Q8BHF7); CDP-diacylglycerol--glycerol-3-phosphate 3-phosphatidyltransferase, mitochondrial (Pgs1, Q8R4R7); Phosphatidylglycerophosphatase and protein-tyrosine phosphatase 1 (Ptpmt1, Q66GT5); Phosphatidylglycerophosphatase and protein-tyrosine phosphatase 1 (Ptpmt1, Q9D622); Glycerol-3-phosphate acyltransferase; Cardiolipin synthase

## Genes in the diagram
Gpam, Crls1

## Metabolites
CDP-DG(a-21:0/i-18:0); CDP-DG(i-14:0/i-13:0); Coenzyme A; Cytidine monophosphate; Cytidine triphosphate; Dihydroxyacetone phosphate; Glycerol 3-phosphate; Hydrogen Ion; Isotetradecanoyl-CoA; Isotridecanoyl-CoA; LysoPA(i-14:0/0:0); NAD; NADH; PA(i-14:0/i-13:0); PG(16:0/16:0); PGP(i-14:0/i-13:0); Phosphate; Pyrophosphate; Water

## References
PMID 3027100, PMID 3755721, PMID 3015943, PMID 1721057, PMID 16682971, PMID 16141072